EMBL GEMs Mycobacterium diernhoferi Bard: Methylglyoxal Metabolism
Organism: Mycobacterium diernhoferi Bard
5 reactions and 8 genes.
The model file names no subsystems; reactions are grouped by the subsystem or pathway that their identifiers have in BiGG, VMH, KEGG or MetaCyc, so a group may be only a fragment of its pathway.

1. Lacaldehyde reductase (R-propane-1,2-diol forming) (LCARR), EC 1.1.1.77
   H+ + D-Lactaldehyde + NADH <=> (R)-Propane-1,2-diol + NAD+  (cytosol)
   Genes: WP_079244237.1

2. Methylglyoxal synthase (MGSA), EC 4.2.3.3
   Dihydroxyacetone phosphate => Methylglyoxal + Phosphate  (cytosol)
   Genes: WP_073855609.1 (can also be spontaneous)

3. Aldose reductase (methylglyoxal) (ALR2), EC 1.1.1.-
   H+ + Methylglyoxal + NADPH => Acetol + NADP+  (cytosol)
   Genes: WP_073854780.1 or WP_073856003.1 or WP_073859088.1

4. Lactoylglutathione lyase (LGTHL), EC 4.4.1.5
   Reduced glutathione + Methylglyoxal => (R)-S-Lactoylglutathione  (cytosol)
   Genes: WP_073858266.1

5. Hydroxyacylglutathione hydrolase (GLYOX), EC 3.1.2.6
   H2O + (R)-S-Lactoylglutathione => Reduced glutathione + H+ + D-Lactate  (cytosol)
   Genes: WP_073856850.1 or WP_073856983.1

Genes: WP_073854780.1, WP_073856003.1, WP_073859088.1, WP_073856850.1, WP_073856983.1, WP_079244237.1, WP_073858266.1, WP_073855609.1